AGORA2 Streptococcus agalactiae BSU447: Reactions with no subsystem
Organism: Streptococcus agalactiae BSU447
13 reactions and 19 genes.

1. ATP synthase (four protons for one ATP), EC 3.6.3.14
   ADP [cytosol] + 4 H+ [extracellular space] + phosphate [cytosol] -> ATP [cytosol] + H2O [cytosol] + 3 H+ [cytosol]
   Genes: SAG0096_RS119280 and unknown gene and SAG0096_RS119285 and unknown genes and SAG0096_RS119275 and unknown gene and (SAG0096_RS119290 or WP_000068054.1) and SAG0096_RS119270

2. cytochrome oxidase bd (ubiquinol-8: 2 protons), EC 1.10.3.14
   2 H+ [cytosol] + 0.5 O2 [cytosol] + Ubiquinol-8 [cytosol] -> H2O [cytosol] + 2 H+ [extracellular space] + Ubiquinone-8 [cytosol]
   Genes: 1105280.3.627_17.peg or 1105280.3.628.peg

3. flavin reductase (NAD), EC 1.5.1.36, 1.5.1.41
   H+ + NADH + Riboflavin -> NAD+ + Reduced riboflavin  (cytosol)
   Genes: SAG0096_RS121265

4. ferredoxin oxidoreductase, EC 1.18.1.2
   Reduced ferredoxin + NADP+ <-> Oxidized ferredoxin + H+ + NADPH  (cytosol)
   Genes: WP_001044158.1

5. hydrogenase (ubiquinone-8: 2 protons), EC 1.12.99.6
   Hydrogen [cytosol] + 2 H+ [cytosol] + Ubiquinone-8 [cytosol] -> 2 H+ [extracellular space] + Ubiquinol-8 [cytosol]
   Genes: unknown genes and (WP_000151499.1 or SAG0096_RS118600) and unknown genes

6. NADH dehydrogenase (ubiquinone-8 ), EC 1.6.5.3
   H+ + NADH + Ubiquinone-8 -> NAD+ + Ubiquinol-8  (cytosol)
   Genes: QOR44_RS02615 or SAG0096_RS117190 or SAG0096_RS118605 or SAG0096_RS116840 or QOR44_RS08480

7. NADH dehydrogenase (ubiquinone-8 & 3.5 protons), EC 1.6.5.3
   4.5 H+ [cytosol] + NADH [cytosol] + Ubiquinone-8 [cytosol] -> 3.5 H+ [extracellular space] + NAD+ [cytosol] + Ubiquinol-8 [cytosol]
   Genes: WP_000137253.1 or nox

8. NADH dehydrogenase (demethylmenaquinone-8 & 2.8 protons), EC 1.6.5.3
   2-Demethylmenaquinone 8 [cytosol] + 3.8 H+ [cytosol] + NADH [cytosol] -> 2-Demethylmenaquinol 8 [cytosol] + 2.8 H+ [extracellular space] + NAD+ [cytosol]
   Genes: nox or WP_000137253.1

9. NADH dehydrogenase (demethylmenaquinone-8 & 0 protons), EC 1.6.5.3
   2-Demethylmenaquinone 8 + H+ + NADH -> 2-Demethylmenaquinol 8 + NAD+  (cytosol)
   Genes: SAG0096_RS116840 or QOR44_RS08480 or QOR44_RS02615 or SAG0096_RS117190 or SAG0096_RS118605

10. cytochrome oxidase bd (menaquinol-8: 2 protons), EC 1.10.3.12
   2 H+ [cytosol] + Menaquinol 8 [cytosol] + 0.5 O2 [cytosol] -> H2O [cytosol] + 2 H+ [extracellular space] + Menaquinone 8 [cytosol]
   Genes: 1105280.3.627_17.peg or 1105280.3.628.peg

11. NADH dehydrogenase (menaquinone-8 & 0 protons), EC 1.6.5.3
   H+ + Menaquinone 8 + NADH -> Menaquinol 8 + NAD+  (cytosol)
   Genes: SAG0096_RS118605 or SAG0096_RS117190 or QOR44_RS02615 or QOR44_RS08480 or SAG0096_RS116840

12. NADH dehydrogenase (menaquinone-8 & 2 protons), EC 1.6.5.3
   3 H+ [cytosol] + Menaquinone 8 [cytosol] + NADH [cytosol] -> 2 H+ [extracellular space] + Menaquinol 8 [cytosol] + NAD+ [cytosol]
   Genes: nox or WP_000137253.1

13. bio1
   0.0079397 10-Formyltetrahydrofolate + 0.0079397 2-Demethylmenaquinone 8 + 0.0079397 5-Methyltetrahydrofolate + 0.0079397 acyl carrier protein + 0.0018061 Peptidoglycan polymer (n subunits) + 0.0079397 Adenosylcobalamin + 0.0018061 Anteisoheptadecanoyllipoteichoic acid (n=24), linked, unsubstituted + 0.0018061 Anteisoheptadecanoyllipoteichoic acid (n=24), linked, N-acetyl-D-glucosamine + 0.0018061 Anteisoheptadecanoyllipoteichoic acid (n=24), linked, D-alanine substituted + 0.0018061 Anteisoheptadecanoyllipoteichoic acid (n=24), linked, glucose substituted + 0.26756 L-alanine + 0.0079397 S-Adenosyl-L-methionine + 0.1934 L-arginine + 0.14833 L-asparagine + 0.14833 L-aspartate + 41.2914 ATP + 0.0079397 calcium(2+) + 0.0079397 Chloride + 0.0085871 cardiolipin (tetraoctadecanoyl, n-C18:0) + 0.0085871 cardiolipin (14-methyl-hexadecanoyl, anteiso-C17) + 0.0085871 cardiolipin (15-methyl-hexadecanoyl, iso-C17) + 0.0079397 CoA + 0.0079397 Co2+ + 0.026124 CTP + 0.0079397 Cu2+ + 0.056954 L-cysteine + 0.017309 dATP + 0.0095683 dCTP + 0.0095683 dGTP + DNA replication + 0.017309 dTTP + 0.0079397 FAD + 0.0079397 Fe2+ + 0.0079397 Fe3+ + 0.261 L-glutamine + 0.261 L-glutamate + 0.40933 Glycine + 0.0018061 glycerol teichoic acid (n=45), linked, unsubstituted + 0.0018061 glycerol teichoic acid (n=45), linked, D-ala substituted + 0.0018061 glycerol teichoic acid (n=45), linked, glucose substituted + 0.0079397 Reduced glutathione + 0.042403 GTP + 41.257 H+ + 0.081948 L-histidine + 0.0018061 Isoheptadecanoyllipoteichoic acid (n=24), linked, unsubstituted + 0.0018061 Isoheptadecanoyllipoteichoic acid (n=24), linked, N-acetyl-D-glucosamine + 0.0018061 Isoheptadecanoyllipoteichoic acid (n=24), linked, D-alanine substituted + 0.0018061 Isoheptadecanoyllipoteichoic acid (n=24), linked, glucose substituted + 0.27043 L-isoleucine + 0.0079397 potassium + 0.34746 L-leucine + 0.3237 L-lysine + 0.1135 L-methionine + 0.0079397 magnesium + 0.0079397 Mn2+ + 0.0079397 Menaquinone 8 + 0.0079397 NAD+ + 0.0079397 NADP+ + 0.0085871 phosphatidylethanolamine (dioctadecanoyl, n-C18:0) + 0.0085871 Phosphatidylethanolamine (14-methyl-hexadecanoyl, anteiso-C17) + 0.0085871 Phosphatidylethanolamine (15-methyl-hexadecanoyl, iso-C17) + 0.0085871 Phosphatidylglycerol (dioctadecanoyl, n-C18:0) + 0.0085871 Phosphatidylglycerol (14-methyl-hexadecanoyl, anteiso-C17) + 0.0085871 Phosphatidylglycerol (15-methyl-hexadecanoyl, iso-C17) + 0.17619 L-phenylalanine + 0.0079397 Protoheme + 0.16103 L-proline + Protein biosynthesis + 0.0079397 Putrescine + 0.0079397 Pyridoxal 5-phosphate + 0.0079397 Ubiquinone-8 + 0.0079397 Riboflavin + RNA transcription + 0.21675 L-serine + 0.0079397 Siroheme + 0.0079397 sulfate + 0.0079397 Spermidine + 0.0018061 Stearoyllipoteichoic acid (n=24), linked, unsubstituted + 0.0018061 Stearoyllipoteichoic acid (n=24), linked, N-acetyl-D-glucosamine + 0.0018061 Stearoyllipoteichoic acid (n=24), linked, D-alanine substituted + 0.0018061 Stearoyllipoteichoic acid (n=24), linked, glucose substituted + 0.0018061 minor teichoic acid (acetylgalactosamine glucose phosphate, n=30) + 0.0079397 5,6,7,8-Tetrahydrofolate + 0.0079397 Thiamine diphosphate + 0.18684 L-threonine + 0.054496 L-tryptophan + 0.11104 L-tyrosine + 0.0018061 Undecaprenyl diphosphate + 0.028225 UTP + 0.30772 L-valine + 0.0079397 Zinc -> 0.0072242 Peptidoglycan polymer (n-1 subunits) + 41.257 ADP + 0.0079397 apoprotein + Produced biomass + 0.0079397 Cobinamide + 0.0079397 5,6-Dimethylbenzimidazole + 45.354 H2O + 41.2491 phosphate + 0.1849 Diphosphate  (cytosol)